Cardiolipin Biosynthesis CL(15:0/i-15:0/22:0/22:0) (SMP0663477)

Organism: Rattus norvegicus
Category: Metabolite Pathway / Metabolic
Propagated by homology from SMP0222964

Summary
Cardiolipin (CL) is an important component of the inner mitochondrial membrane where it constitutes about 20% of the total lipid composition. It is essential for the optimal function of numerous enzymes that are involved in mitochondrial energy metabolism (Wikipedia). Cardiolipin biosynthesis occurs mainly in the mitochondria, but there also exists an alternative synthesis route for CDP-diacylglycerol that takes place in the endoplasmic reticulum. This second route may supplement this pathway. All membrane-localized enzymes are coloured dark green in the image. First, dihydroxyacetone phosphate (or glycerone phosphate) from glycolysis is used by the cytosolic enzyme glycerol-3-phosphate dehydrogenase [NAD(+)] to synthesize sn-glycerol 3-phosphate. Second, the mitochondrial outer membrane enzyme glycerol-3-phosphate acyltransferase esterifies an acyl-group to the sn-1 position of sn-glycerol 3-phosphate to form 1-acyl-sn-glycerol 3-phosphate (lysophosphatidic acid or LPA). Third, the enzyme 1-acyl-sn-glycerol-3-phosphate acyltransferase converts LPA into phosphatidic acid (PA or 1,2-diacyl-sn-glycerol 3-phosphate) by esterifying an acyl-group to the sn-2 position of the glycerol backbone. PA is then transferred to the inner mitochondrial membrane to continue cardiolipin synthesis. Fourth, magnesium-dependent phosphatidate cytidylyltransferase catalyzes the conversion of PA into CDP-diacylglycerol. Fifth, CDP-diacylglycerol--glycerol-3-phosphate 3-phosphatidyltransferase synthesizes phosphatidylglycerophosphate (PGP). Sixth, phosphatidylglycerophosphatase and protein-tyrosine phosphatase dephosphorylates PGP to form phosphatidylglycerol (PG). Last, cardiolipin synthase catalyzes the synthesis of cardiolipin by transferring a phosphatidyl group from a second CDP-diacylglycerol to PG. It requires a divalent metal cation cofactor.

References
PMID 15057822, PMID 22673903, PMID 15489334, PMID 15632090